Lactobacillus paracasei subsp. paracasei JCM 8130 (Tjmoutinho/Lactobacillus): Vitamin B6 metabolism
Organism: Lacticaseibacillus paracasei subsp. paracasei ATCC 25302 = DSM 5622 = JCM 8130
6 reactions and 4 genes.
The model file names no subsystems; reactions are grouped by the subsystem or pathway that their identifiers have in BiGG, VMH, KEGG or MetaCyc, so a group may be only a fragment of its pathway.

1. D-erythrose 4-phosphate:NAD+ oxidoreductase, EC 1.2.1.72
   H2O + NAD + D-Erythrose4-phosphate -> NADH + 2 H+ + 4-Phosphoerythronate  (cytosol)
   Genes: 1226298_._3_._peg_._939

2. ATP:pyridoxal 5'-phosphotransferase, EC 2.7.1.35
   ATP + Pyridoxal <-> ADP + Pyridoxal phosphate + H+  (cytosol)
   Genes: 1226298_._3_._peg_._558 or 1226298_._3_._peg_._2172

3. O-Phospho-4-hydroxy-L-threonine phospho-lyase (adding water), EC 4.2.3.1
   H2O + 4-(Phosphonooxy)-threonine -> Phosphate + 4-Hydroxy-L-threonine  (cytosol)
   Genes: 1226298_._3_._peg_._2173

4. ATP:pyridoxine 5'-phosphotransferase, EC 2.7.1.-, 2.7.1.35
   ATP + Pyridoxol <-> ADP + H+ + Pyridoxine phosphate  (cytosol)
   Genes: 1226298_._3_._peg_._558 or 1226298_._3_._peg_._2172

5. ATP:pyridoxal 5'-phosphotransferase, EC 2.7.1.35
   ATP + PM <-> ADP + H+ + Pyridoxamine phosphate  (cytosol)
   Genes: 1226298_._3_._peg_._558 or 1226298_._3_._peg_._2172

6. Pyridoxal 5-phosphate synthase
   L-Glutamine + Glyceraldehyde3-phosphate + D-Ribulose5-phosphate -> 3 H2O + Phosphate + Pyridoxal phosphate + L-Glutamate + H+  (cytosol)

Genes: 1226298_._3_._peg_._939, 1226298_._3_._peg_._558, 1226298_._3_._peg_._2172, 1226298_._3_._peg_._2173